AGORA2 Staphylococcus aureus M1063: Urea cycle
Organism: Staphylococcus aureus M1063
6 reactions and 7 genes.

1. N-acetylglutamate synthase, EC 2.3.1.1
   Acetyl-CoA + L-glutamate -> N-acetyl-L-glutamate(2-) + CoA + H+  (cytosol)
   Genes: 1158463.3.911_19_1.peg or 1158463.3.911_19_1.peg

2. Acetylornithine deacetylase, reversible, EC 3.5.1.14, 3.5.1.16
   N(2)-acetyl-L-ornithine + H2O <-> Acetate + Ornithine  (cytosol)
   Genes: 1158463.3.1644_8.peg or 1158463.3.913.peg

3. ornithine carbamoyltransferase, EC 2.1.3.3
   Carbamoyl phosphate + Ornithine <-> L-citrulline + H+ + phosphate  (cytosol)
   Genes: 1158463.3.1861_21.peg or 1158463.3.663_21.peg

4. N-acetyl-g-glutamyl-phosphate reductase, EC 1.2.1.38
   2-acetamido-5-oxopentanoate + NADP+ + phosphate <-> N-acetyl-L-gamma-glutamyl phosphate(3-) + H+ + NADPH  (cytosol)
   Genes: 1158463.3.910.peg

5. Arginase, EC 3.5.3.1
   L-arginine + H2O -> Ornithine + Urea  (cytosol)
   Genes: U5G_RS05765

6. Spermidine Synthase, EC 2.5.1.16
   S-Adenosylmethioninamine + Putrescine -> 5-Methylthioadenosine + H+ + Spermidine  (cytosol)

Genes: 1158463.3.911_19_1.peg, 1158463.3.1644_8.peg, 1158463.3.913.peg, 1158463.3.910.peg, U5G_RS05765, 1158463.3.1861_21.peg, 1158463.3.663_21.peg